pyrimidine deoxyribonucleotides de novo biosynthesis IV in an organism or community that the file does not name
Subsystem of 4_gapfilling_aucome (AuReMe/MeneVal), a genome-scale metabolic model of an organism or community that the file does not name. It holds 6 reactions and 13 genes.

1. CTP diphosphohydrolase
   H2O + CTP -> H+ + phosphate + CDP  (cytosol)
   Genes: c3540

2. Ribonucleoside-diphosphate reductase 1
   CDP + a reduced thioredoxin -> dCDP + an oxidized thioredoxin + H2O  (cytosol)
   Genes: (c3228) or (c2776) or (c3229) or (c2777) or (c3348)

3. Nucleoside diphosphate kinase
   dCDP + ATP -> dCTP + ADP  (cytosol)
   Genes: c3041

4. Thymidylate synthase
   a 5,10-methylenetetrahydrofolate + dUMP -> dTMP + a 7,8-dihydrofolate  (cytosol)
   Genes: (c3422) or (c4795)

5. Thymidylate kinase
   ATP + dTMP -> ADP + dTDP  (cytosol)
   Genes: (c1370) or (c1309) or (c1348) or (c1369)

6. Nucleoside diphosphate kinase
   dTDP + ATP -> dTTP + ADP  (cytosol)
   Genes: c3041